PlantCoreMetabolism v1.3.0 (sshameer/Sorghum): purinedegradationII(anaerobic)
Organism: Zea mays
8 reactions and 22 genes.

1. 1.2.1.2-RXN:NIL
   NAD + Formate -> CARBON-DIOXIDE + NADH  (plastid)
   Genes: Zm00001d045965 or Zm00001d006877 or Zm00001d053924 or Zm00001d017801 or Zm00001d011367 or Zm00001d004323 or Zm00001d033618 or Zm00001d011368 or Zm00001d014163 or Zm00001d019818

2. 1.2.1.2-RXN:NIL
   Formate + NAD -> NADH + CARBON-DIOXIDE  (mitochondrion)
   Genes: Zm00001d045965 or Zm00001d006877 or Zm00001d053924 or Zm00001d017801 or Zm00001d011367 or Zm00001d004323 or Zm00001d033618 or Zm00001d011368 or Zm00001d014163 or Zm00001d019818

3. FORMATETHFLIG-RXN:Formate--tetrahydrofolate ligase, EC 6.3.4.3
   0.4 H+ [plastid] + Tetrahydrofolate [plastid] + Formate [plastid] + 0.9 ATP [plastid] + 0.1 aATP [plastid] -> 0.8 ADP [plastid] + 0.7 Pi [cytoplasm] + 0.2 aADP [plastid] + 10-FORMYL-THF [plastid] + 0.3 aPi [cytoplasm]
   Genes: Zm00001d020669

4. GLYOHMETRANS-RXN:NIL, EC 2.1.2.1
   Tetrahydrofolate + L-Serine <-> H2O + METHYLENE-THF + Glycine  (cytoplasm)
   Genes: Zm00001d009738 or Zm00001d012247 or Zm00001d007237 or Zm00001d042661 or Zm00001d030859 or Zm00001d002554 or Zm00001d040457 or Zm00001d049234

5. METHYLENETHFDEHYDROG-NADP-RXN:Methylenetetrahydrofolate dehydrogenase (NADP+), EC 1.5.1.5
   NADP + METHYLENE-THF -> NADPH + 5-10-METHENYL-THF  (cytoplasm)
   Genes: Zm00001d005614 or Zm00001d053900 or Zm00001d010867

6. METHENYLTHFCYCLOHYDRO-RXN:Methenyltetrahydrofolate cyclohydrolase, EC 3.5.4.9
   H2O + 5-10-METHENYL-THF -> H+ + 10-FORMYL-THF  (cytoplasm)
   Genes: Zm00001d010867 or Zm00001d053900 or Zm00001d005614

7. GLYOHMETRANS-RXN:NIL, EC 2.1.2.1
   Tetrahydrofolate + L-Serine <-> METHYLENE-THF + H2O + Glycine  (mitochondrion)
   Genes: Zm00001d009738 or Zm00001d012247 or Zm00001d007237 or Zm00001d042661 or Zm00001d030859 or Zm00001d002554 or Zm00001d040457 or Zm00001d049234

8. GLYOHMETRANS-RXN:NIL, EC 2.1.2.1
   Tetrahydrofolate + L-Serine <-> METHYLENE-THF + H2O + Glycine  (plastid)
   Genes: Zm00001d009738 or Zm00001d012247 or Zm00001d007237 or Zm00001d042661 or Zm00001d030859 or Zm00001d002554 or Zm00001d040457 or Zm00001d049234